Oxidative Phosphorylation in Capnocytophaga ochracea DSM 7271
Subsystem of KBase model GCF_000023285.1, a genome-scale metabolic model of Capnocytophaga ochracea DSM 7271. It holds 7 reactions and 7 genes.
The model file names no subsystems; reactions are grouped by the subsystem or pathway that their identifiers have in BiGG, VMH, KEGG or MetaCyc, so a group may be only a fragment of its pathway.

1. hydrogenase (ubiquinone-8: 2 protons), EC 1.18.99.1
   2 H+ [cytosol] + H2 [cytosol] + Ubiquinone-8 [cytosol] → 2 H+ [extracellular space] + Ubiquinol-8 [cytosol]
   Genes: COCH_RS07340

2. succinate dehyrdogenase
   FADH2 + Ubiquinone-8 → FAD + H+ + Ubiquinol-8  (cytosol)
   Genes: COCH_RS01230 and COCH_RS01225

3. quinone reductase, EC 1.6.5.2, 1.6.5.3
   NADH + H+ + 2-Demethylmenaquinone 8 → NAD + 2-Demethylmenaquinol 8  (cytosol)
   Genes: COCH_RS09075

4. lactate oxidation, EC 1.1.2.3
   L-Lactate + Ubiquinone-8 → Pyruvate + Ubiquinol-8  (cytosol)
   Genes: COCH_RS10515

5. NADH dehydrogenase (menaquinone-8 & 0 protons), EC 1.6.5.3
   NADH + H+ + Menaquinone 8 → NAD + Menaquinol 8  (cytosol)
   Genes: COCH_RS09075

6. cytochrome oxidase bd (menaquinol-8: 2 protons)
   0.5 O2 [cytosol] + 2 H+ [cytosol] + Menaquinol 8 [cytosol] → H2O [cytosol] + 2 H+ [extracellular space] + Menaquinone 8 [cytosol]
   Genes: COCH_RS07340 or cydB [COCH_RS07345] or COCH_RS01235

7. L-Lactate dehydrogenase (menaquinone), EC 1.1.2.3
   L-Lactate + Menaquinone 8 → Pyruvate + Menaquinol 8  (cytosol)
   Genes: COCH_RS10515